iBP1870.fbc (SystemsBioinformatics/pub-data): genome-scale metabolic model of an organism or community that the file does not name
File iBP1870.fbc.xml in the GitHub repository SystemsBioinformatics/pub-data.
Bordetella pertussis model, Branco dos Santos et al. available from https://github.com/SystemsBioinformatics/pub-data/tree/master/bordetella-pertussis-model

The model has 1878 reactions, 1255 metabolites and 770 genes. Metabolites by compartment: cytosol 760, periplasm 286, extracellular space 209.

Subsystems (reactions, genes):
- cell: 1878, 770

Biomass reaction B. pertussis biomass equation 130704: 5.46841 Protein B. pertussis specific [cytosol] + 0.222719 DNA B. pertussis specific [cytosol] + 0.00115942 poly-beta-hydroxybutyrate [cytosol] + Peptidoglycan B. pertussis specific [periplasm] + 0.133314 RNA B. pertussis specific [cytosol] + LPS pool B. pertussis specific [extracellular space] + Inorganic ion pool B. pertussis specific [cytosol] + 179.268 H2O [cytosol] + 179.268 ATP [cytosol] + cofactor pool B. pertussis specific [cytosol] + Lipid pool B. pertussis specific [cytosol] => 179.268 Phosphate [cytosol] + 179.268 ADP [cytosol] + 179.268 H+ [cytosol]